A KEGG organism pathway
Organism: Flavobacterium sp. WV_118_3 (Prokaryotes > Bacteria > Bacteroidota > Flavobacterium)
Derived from the reference map by orthology, which does not show that the pathway is active here.
Only part of this genome's gene assignments is listed here.

## Reaction sequence 1
1) Pyruvate => (S)-2-Acetolactate. (S)-2-Acetolactate + CO2 <=> 2 Pyruvate (R00226, EC 2.2.1.6). Catalysed by acetolactate synthase I/II/III large subunit: ilvB (ABFU83_07905); acetolactate synthase I/III small subunit: ilvN (ABFU83_07900).
2) (S)-2-Acetolactate <=> 3-Hydroxy-3-methyl-2-oxobutanoic acid (R05071, EC 1.1.1.86). Catalysed by ketol-acid reductoisomerase: ilvC (ABFU83_07895).
3) 3-Hydroxy-3-methyl-2-oxobutanoic acid <=> (R)-2,3-Dihydroxy-3-methylbutanoate. (R)-2,3-Dihydroxy-3-methylbutanoate + NADP+ <=> 3-Hydroxy-3-methyl-2-oxobutanoic acid + NADPH + H+ (R04440, EC 1.1.1.86). Catalysed by ketol-acid reductoisomerase: ilvC.
  Alternative to steps 2-3: (S)-2-Acetolactate => (R)-2,3-Dihydroxy-3-methylbutanoate. (R)-2,3-Dihydroxy-3-methylbutanoate + NADP+ <=> (S)-2-Acetolactate + NADPH + H+ (R04439, EC 1.1.1.86). Catalysed by ketol-acid reductoisomerase: ilvC.
4) (R)-2,3-Dihydroxy-3-methylbutanoate => 3-Methyl-2-oxobutanoic acid. (R)-2,3-Dihydroxy-3-methylbutanoate <=> 3-Methyl-2-oxobutanoic acid + H2O (R04441, EC 4.2.1.9). Catalysed by dihydroxy-acid dehydratase: ilvD (ABFU83_07910).
5) 3-Methyl-2-oxobutanoic acid => L-Valine. L-Valine + 2-Oxoglutarate <=> 3-Methyl-2-oxobutanoic acid + L-Glutamate (R01214, EC 2.6.1.42). Catalysed by branched-chain amino acid aminotransferase: ABFU83_07915, ABFU83_11225.
6) New starting compound: 2-Oxobutanoate => (S)-2-Aceto-2-hydroxybutanoate. Pyruvate + 2-Oxobutanoate <=> (S)-2-Aceto-2-hydroxybutanoate + CO2 (R08648, EC 2.2.1.6). Catalysed by acetolactate synthase I/II/III large subunit: ilvB; acetolactate synthase I/III small subunit: ilvN.
7) (S)-2-Aceto-2-hydroxybutanoate <=> (R)-3-Hydroxy-3-methyl-2-oxopentanoate (R05069, EC 1.1.1.86). Catalysed by ketol-acid reductoisomerase: ilvC.
8) (R)-3-Hydroxy-3-methyl-2-oxopentanoate <=> (R)-2,3-Dihydroxy-3-methylpentanoate. (R)-2,3-Dihydroxy-3-methylpentanoate + NADP+ <=> (R)-3-Hydroxy-3-methyl-2-oxopentanoate + NADPH + H+ (R05068, EC 1.1.1.86). Catalysed by ketol-acid reductoisomerase: ilvC.
9) (R)-2,3-Dihydroxy-3-methylpentanoate => (S)-3-Methyl-2-oxopentanoic acid. (R)-2,3-Dihydroxy-3-methylpentanoate <=> (S)-3-Methyl-2-oxopentanoic acid + H2O (R05070, EC 4.2.1.9). Catalysed by dihydroxy-acid dehydratase: ilvD.
10) (S)-3-Methyl-2-oxopentanoic acid => L-Isoleucine. L-Isoleucine + 2-Oxoglutarate <=> (S)-3-Methyl-2-oxopentanoic acid + L-Glutamate (R02199, EC 2.6.1.42). Catalysed by branched-chain amino acid aminotransferase: ABFU83_07915, ABFU83_11225.

## Further reactions
  L-Threonine => 2-Oxobutanoate. L-Threonine <=> 2-Oxobutanoate + Ammonia (R00996, EC 4.3.1.19). Catalysed by threonine dehydratase: ilvA (ABFU83_07890).
  L-Leucine <=> 4-Methyl-2-oxopentanoate. L-Leucine + 2-Oxoglutarate <=> 4-Methyl-2-oxopentanoate + L-Glutamate (R01090, EC 2.6.1.42). Catalysed by branched-chain amino acid aminotransferase: ABFU83_07915, ABFU83_11225.

Name of this pathway: Valine, leucine and isoleucine biosynthesis - Flavobacterium sp. WV_118_3
KEGG pathway flr00290
Class: Metabolism > Amino acid metabolism

## Modules complete in this genome
  Valine/isoleucine biosynthesis, pyruvate => valine / 2-oxobutanoate => isoleucine (M00019)
  Isoleucine biosynthesis, threonine => 2-oxobutanoate => isoleucine (M00570)
